Valine, leucine and isoleucine degradation in Lacticaseibacillus rhamnosus ATCC 8530
Subsystem of Lactobacillus rhamnosus ATCC 8530 (Tjmoutinho/Lactobacillus), a genome-scale metabolic model of Lacticaseibacillus rhamnosus ATCC 8530. It holds 4 reactions and 2 genes.
The model file names no subsystems; reactions are grouped by the subsystem or pathway that their identifiers have in BiGG, VMH, KEGG or MetaCyc, so a group may be only a fragment of its pathway.

- 2-Oxoglutarate + L-Isoleucine ⇌ L-Glutamate + 3MOP in the cytosol. L-Isoleucine:2-oxoglutarate aminotransferase (EC 2.6.1.42), encoded by 1088720_._3_._peg_._1946.
- 2-Oxoglutarate + L-Valine ⇌ L-Glutamate + 3-Methyl-2-oxobutanoate in the cytosol. L-Valine:2-oxoglutarate aminotransferase (EC 2.6.1.42, 2.6.1.6), encoded by 1088720_._3_._peg_._1946.
- 2-Oxoglutarate + L-Leucine ⇌ L-Glutamate + 4MOP in the cytosol. L-Leucine:2-oxoglutarate aminotransferase (EC 2.6.1.42, 2.6.1.6, 2.6.1.67), encoded by 1088720_._3_._peg_._1946.
- Acetyl-CoA + Propionyl-CoA ⇌ CoA + 2-Methylacetoacetyl-CoA in the cytosol. acetyl-CoA:propanoyl-CoA 2-C-acetyltransferase (EC 2.3.1.16, 2.3.1.9), encoded by 1088720_._3_._peg_._1750.

Genes: 1088720_._3_._peg_._1946, 1088720_._3_._peg_._1750